model (LewisLabUCSD/iCHO3K): CYTOCHROME METABOLISM
Organism: an organism or community that the file does not name
3 reactions and 9 genes.

- O2 + H+ + NADPH(-4) + Dodecanoate (n-C12:0) => NADP(-3) + H2O + omega hydroxy dodecanoate (n-C12:0) in the cytosol. Fatty acid omega-hydroxylase, encoded by ((100767149) or (100767921) or (100768211) or (100768783) or (100769255) or (100755384) or (100773614) or (100750743)) and (100689241).
- O2 + H+ + NADPH(-4) + tetradecanoate (n-C14:0) => NADP(-3) + H2O + omega hydroxy tetradecanoate (n-C14:0) in the cytosol. Fatty acid omega-hydroxylase, encoded by (100767149) or (100767921) or (100768211) or (100768783) or (100750743).
- O2 + H+ + NADPH(-4) + Hexadecanoate (n-C16:0) => NADP(-3) + H2O + omega hydroxy hexadecanoate (n-C16:0) in the cytosol. Fatty acid omega-hydroxylase (EC 1.14.13.), encoded by (100767149) or (100767921) or (100768211) or (100768783) or (100750743).